Pathway: O-Antigen nucleotide sugar biosynthesis - Phocaeicola dorei HS1_L_3_B_079
KEGG pathway bdh00541
Organism: Phocaeicola dorei HS1_L_3_B_079 (Prokaryotes > Bacteria > Bacteroidota > Phocaeicola)
Projected from a reference pathway through KEGG orthologs, so not all of it need apply to this organism.
Class: Metabolism > Glycan biosynthesis and metabolism

[CMP-KDO biosynthesis, ribulose-5P => CMP-KDO (module M00063, complete in this genome)]
1. D-Ribulose 5-phosphate <=> D-Arabinose 5-phosphate. D-Arabinose 5-phosphate <=> D-Ribulose 5-phosphate (R01530, EC 5.3.1.13). Catalysed by arabinose-5-phosphate isomerase: GV66_05205.
2. D-Arabinose 5-phosphate => 3-Deoxy-D-manno-octulosonate 8-phosphate. 3-Deoxy-D-manno-octulosonate 8-phosphate + Orthophosphate <=> Phosphoenolpyruvate + D-Arabinose 5-phosphate + H2O (R03254, EC 2.5.1.55). Catalysed by 2-dehydro-3-deoxyphosphooctonate aldolase (KDO 8-P synthase): GV66_18580.
3. 3-Deoxy-D-manno-octulosonate 8-phosphate => 3-Deoxy-D-manno-octulosonate. 3-Deoxy-D-manno-octulosonate 8-phosphate + H2O <=> 3-Deoxy-D-manno-octulosonate + Orthophosphate (R03350, EC 3.1.3.45). Catalysed by 3-deoxy-D-manno-octulosonate 8-phosphate phosphatase (KDO 8-P phosphatase): GV66_13020.
4. 3-Deoxy-D-manno-octulosonate => CMP-3-deoxy-D-manno-octulosonate. CTP + 3-Deoxy-D-manno-octulosonate <=> Diphosphate + CMP-3-deoxy-D-manno-octulosonate (R03351, EC 2.7.7.38). Catalysed by 3-deoxy-manno-octulosonate cytidylyltransferase (CMP-KDO synthetase): GV66_17930.

[dTDP-L-Rha biosynthesis, Glc-1P => dTDP-L-Rha (module M00793, complete in this genome)]
1. D-Glucose 1-phosphate => dTDP-glucose. dTTP + D-Glucose 1-phosphate <=> Diphosphate + dTDP-glucose (R02328, EC 2.7.7.24). Catalysed by glucose-1-phosphate thymidylyltransferase: GV66_11415, GV66_12655, GV66_14265, GV66_21030.
2. dTDP-glucose => dTDP-4-oxo-6-deoxy-D-glucose. dTDP-glucose <=> dTDP-4-oxo-6-deoxy-D-glucose + H2O (R06513, EC 4.2.1.46). Catalysed by dTDP-glucose 4,6-dehydratase: GV66_01675, GV66_11400, GV66_12670, GV66_14250.
3. dTDP-4-oxo-6-deoxy-D-glucose <=> dTDP-4-dehydro-beta-L-rhamnose (R06514, EC 5.1.3.13). Catalysed by dTDP-4-dehydrorhamnose 3,5-epimerase: GV66_11410, GV66_12660, GV66_14260, GV66_21035, GV66_21425.
4. dTDP-4-dehydro-beta-L-rhamnose => dTDP-L-rhamnose. dTDP-L-rhamnose + NADP+ <=> dTDP-4-dehydro-beta-L-rhamnose + NADPH + H+ (R02777, EC 1.1.1.133). Catalysed by dTDP-4-dehydrorhamnose reductase: GV66_00435, GV66_11405, GV66_12665, GV66_14255.

[UDP-GalNAcA biosynthesis, UDP-GlcNAc => UDP-GalNAcA (module M01036, complete in this genome)]
1. UDP-N-acetyl-alpha-D-glucosamine => UDP-N-acetyl-2-amino-2-deoxy-D-glucuronate. UDP-N-acetyl-alpha-D-glucosamine + 2 NAD+ + H2O <=> UDP-N-acetyl-2-amino-2-deoxy-D-glucuronate + 2 NADH + 2 H+ (R00421, EC 1.1.1.136). Catalysed by UDP-N-acetyl-D-glucosamine/UDP-N-acetyl-D-galactosamine dehydrogenase: GV66_08050.
2. UDP-N-acetyl-2-amino-2-deoxy-D-glucuronate <=> UDP-N-acetyl-D-galactosaminuronic acid (R08706, EC 5.1.3.45). Catalysed by UDP-N-acetylglucosamine/UDP-N-acetyl-alpha-D-glucosaminouronate 4-epimerase: GV66_08095.
3. From the substrate of step 1: UDP-N-acetyl-alpha-D-glucosamine <=> UDP-N-acetyl-D-galactosamine (R00418, EC 5.1.3.7). Catalysed by UDP-N-acetylglucosamine/UDP-N-acetyl-alpha-D-glucosaminouronate 4-epimerase: GV66_08095.
4. UDP-N-acetyl-D-galactosamine => UDP-N-acetyl-D-galactosaminuronic acid. UDP-N-acetyl-D-galactosamine + 2 NAD+ + H2O <=> UDP-N-acetyl-D-galactosaminuronic acid + 2 NADH + 2 H+ (R06894, EC 1.1.1.-). Catalysed by UDP-N-acetyl-D-glucosamine/UDP-N-acetyl-D-galactosamine dehydrogenase: GV66_08050.

[GDP-L-Fuc biosynthesis, GDP-Man => GDP-L-Fuc (module M01016, complete in this genome)]
1. GDP-mannose => GDP-4-dehydro-6-deoxy-D-mannose. GDP-mannose <=> GDP-4-dehydro-6-deoxy-D-mannose + H2O (R00888, EC 4.2.1.47). Catalysed by GDPmannose 4,6-dehydratase: GV66_14160, GV66_21015.
2. GDP-4-dehydro-6-deoxy-D-mannose => GDP-L-fucose. GDP-L-fucose + NADP+ <=> GDP-4-dehydro-6-deoxy-D-mannose + NADPH + H+ (R05692, EC 1.1.1.271). Catalysed by GDP-L-fucose synthase: GV66_14155, GV66_21010.

[CDP-Abe biosynthesis, Glc-1P => CDP-Abe (module M01030, partly present)]
1. D-Glucose 1-phosphate <=> CDP-glucose. CTP + D-Glucose 1-phosphate <=> Diphosphate + CDP-glucose (R00956, EC 2.7.7.33). Catalysed by glucose-1-phosphate cytidylyltransferase: GV66_21440.
2. CDP-glucose => CDP-4-dehydro-6-deoxy-D-glucose. CDP-glucose <=> CDP-4-dehydro-6-deoxy-D-glucose + H2O (R02426, EC 4.2.1.45). Catalysed by CDP-glucose 4,6-dehydratase: GV66_21435.
3. CDP-4-dehydro-6-deoxy-D-glucose => CDP-4-dehydro-3,6-dideoxy-D-glucose. Reaction R03391 or R03392. No gene is listed for this step.
4. CDP-4-dehydro-3,6-dideoxy-D-glucose => CDP-abequose. Reaction R08711. No gene is listed for this step.

[Further reactions]
- UDP-N-acetyl-alpha-D-glucosamine => UDP-2-acetamido-2,6-dideoxy-beta-L-arabino-hexos-4-ulose. UDP-N-acetyl-alpha-D-glucosamine <=> UDP-2-acetamido-2,6-dideoxy-beta-L-arabino-hexos-4-ulose + H2O (R09697, EC 4.2.1.115). Catalysed by UDP-N-acetylglucosamine 4,6-dehydratase: GV66_07950.
- UDP-glucose => UDP-glucuronate. UDP-glucose + H2O + 2 NAD+ <=> UDP-glucuronate + 2 NADH + 2 H+ (R00286, EC 1.1.1.22). Catalysed by UDPglucose 6-dehydrogenase: GV66_17090.
- dTDP-4-amino-4,6-dideoxy-D-glucose => dTDP-4-acetamido-4,6-dideoxy-D-glucose. Acetyl-CoA + dTDP-4-amino-4,6-dideoxy-D-glucose <=> CoA + dTDP-4-acetamido-4,6-dideoxy-D-glucose (R10174, EC 2.3.1.209). Catalysed by dTDP-4-amino-4,6-dideoxy-D-glucose acyltransferase: GV66_17365.
- UDP-N-acetyl-alpha-D-glucosamine <=> UDP-N-acetyl-D-mannosamine (R00420, EC 5.1.3.14). Catalysed by UDP-N-acetylglucosamine 2-epimerase (non-hydrolysing): GV66_18050.
- D-Mannose 1-phosphate <=> GDP-mannose. GTP + D-Mannose 1-phosphate <=> Diphosphate + GDP-mannose (R00885, EC 2.7.7.13). Catalysed by mannose-1-phosphate guanylyltransferase: GV66_04175, GV66_14150, GV66_21020.
- N-Acetylneuraminate => N-Acetyl-D-mannosamine. N-Acetylneuraminate <=> N-Acetyl-D-mannosamine + Pyruvate (R01811, EC 4.1.3.3). Catalysed by N-acetylneuraminate lyase: GV66_21890.

[Modules complete in this genome]
- CMP-KDO biosynthesis, ribulose-5P => CMP-KDO (M00063)
- dTDP-L-Rha biosynthesis, Glc-1P => dTDP-L-Rha (M00793)
- GDP-L-Fuc biosynthesis, GDP-Man => GDP-L-Fuc (M01016)
- UDP-GalNAcA biosynthesis, UDP-GlcNAc => UDP-GalNAcA (M01036)
- GDP-D-Rha4N biosynthesis, Fru-6P => GDP-D-Rha4N (M01006)
- CMP-Leg5Ac7Ac biosynthesis, UDP-BacNAc4NAc => CMP-Leg5Ac7Ac (M01011)
